Pathway: Degradation of flavonoids - Sphingobacterium sp. B29
KEGG pathway sphn00946
Organism: Sphingobacterium sp. B29 (Prokaryotes > Bacteria > Bacteroidota > Sphingobacterium)
Projected from a reference pathway through KEGG orthologs, so not all of it need apply to this organism.
Class: Metabolism > Biosynthesis of other secondary metabolites

## Reactions
- Daidzin => Daidzein. Daidzin + H2O <=> Daidzein + beta-D-Glucose (R13051, EC 3.2.1.21). Catalysed by beta-glucosidase: BV902_05065, BV902_13820, BV902_24345; beta-glucosidase: BV902_15530.
- Genistin => Genistein. Genistin + H2O <=> Genistein + beta-D-Glucose (R13052, EC 3.2.1.21). Catalysed by beta-glucosidase: BV902_05065, BV902_13820, BV902_24345; beta-glucosidase: BV902_15530.
- Rutin => Isoquercitrin. Rutin + H2O <=> Isoquercitrin + beta-L-Rhamnose (R13063, EC 3.2.1.40). Catalysed by alpha-L-rhamnosidase: BV902_07425, BV902_18115, BV902_25645, BV902_25725, BV902_25760.
- Isoquercitrin => Quercetin. Isoquercitrin + H2O <=> Quercetin + beta-D-Glucose (R13065, EC 3.2.1.21). Catalysed by beta-glucosidase: BV902_05065, BV902_13820, BV902_24345; beta-glucosidase: BV902_15530.
- Naringin => Naringenin 7-O-beta-D-glucoside. Naringin + H2O <=> Naringenin 7-O-beta-D-glucoside + beta-L-Rhamnose (R13064, EC 3.2.1.40). Catalysed by alpha-L-rhamnosidase: BV902_07425, BV902_18115, BV902_25645, BV902_25725, BV902_25760.
- Naringenin 7-O-beta-D-glucoside => Naringenin. Naringenin 7-O-beta-D-glucoside + H2O <=> Naringenin + beta-D-Glucose (R13081, EC 3.2.1.21). Catalysed by beta-glucosidase: BV902_05065, BV902_13820, BV902_24345; beta-glucosidase: BV902_15530.
